AGORA2 Enterococcus faecalis B1005: Thiamine metabolism
Organism: Enterococcus faecalis B1005
9 reactions and 10 genes.

1. tRNA uracil 4-sulfurtransferase
   Adenylyl-[ThiS protein] + S-sulfanylcysteine-[IscS protein] + NADPH <-> AMP + HS-[IscS protein] + NADP+ + Thiocarboxy-[ThiS protein]  (cytosol)
   Genes: 1157378.3.2893_15.peg

2. thiazole phosphate synthesis
   ATP + L-cysteine + 1-deoxy-D-xylulose 5-phosphate + L-tyrosine -> 4-Hydroxy-benzyl alcohol + 4-Methyl-5-(2-phosphoethyl)-thiazole + L-alanine + AMP + CO2 + H2O + H+ + Diphosphate  (cytosol)
   Genes: unknown genes and (SMW_RS13535 or SMW_RS15495)

3. thiamine-phosphate diphosphorylase, EC 2.5.1.3
   2-Methyl-4-amino-5-hydroxymethylpyrimidine diphosphate + 4-Methyl-5-(2-phosphoethyl)-thiazole + H+ -> Diphosphate + Thiamin monophosphate  (cytosol)
   Genes: SMW_RS16695

4. Thiamine-phosphate diphosphorylase
   2-Methyl-4-amino-5-hydroxymethylpyrimidine diphosphate + 4-Methyl-5-[2-(phosphonooxy)ethyl]-1,3-thiazole-2-carboxylate + 2 H+ <-> CO2 + Diphosphate + Thiamin monophosphate  (cytosol)
   Genes: 1157378.3.2744_5.peg

5. Thiamin Pyrophosphokinase (Ec 2.7.6.2)
   ATP + Thiamin -> AMP + H+ + Thiamine diphosphate  (cytosol)
   Genes: SMW_RS18720

6. thiaminase, EC 3.5.99.2
   H2O + Thiamin -> 4-Amino-5-hydroxymethyl-2-methylpyrimidine + 4-Methyl-5-(2-hydroxyethyl)-thiazole + H+  (cytosol)
   Genes: SMW_RS16650

7. hydroxymethylpyrimidine kinase (ATP), EC 2.7.1.49
   4-Amino-5-hydroxymethyl-2-methylpyrimidine + ATP -> 4-Amino-2-methyl-5-phosphomethylpyrimidine + ADP + H+  (cytosol)
   Genes: SMW_RS16690

8. phosphomethylpyrimidine kinase, EC 2.7.4.7
   4-Amino-2-methyl-5-phosphomethylpyrimidine + ATP -> 2-Methyl-4-amino-5-hydroxymethylpyrimidine diphosphate + ADP  (cytosol)
   Genes: 1157378.3.2743_18.peg

9. hydroxyethylthiazole kinase, EC 2.7.1.50
   4-Methyl-5-(2-hydroxyethyl)-thiazole + ATP -> 4-Methyl-5-(2-phosphoethyl)-thiazole + ADP + H+  (cytosol)
   Genes: SMW_RS16700